One subsystem of EMBL GEMs Lactococcus garvieae ATCC 49156, a genome-scale metabolic model of Lactococcus garvieae ATCC 49156: 3 reactions.
The model file names no subsystems; reactions are grouped by the subsystem or pathway that their identifiers have in BiGG, VMH, KEGG or MetaCyc, so a group may be only a fragment of its pathway.

reaction | equation | compartment | EC | gene rule | PMID
FAO10 | ATP + 9 CoA + 7 FAD + 8 H2O + 8 NAD+ + Octadecenoate (n-C18:1) → 9 Acetyl-CoA + AMP + 7 FADH2 + 8 H+ + 8 NADH + Diphosphate | cytosol | - | - | -
FAS200 | 3 H+ + Malonyl-CoA + 2 NADPH + Octadecanoate (n-C18:0) → CO2 + CoA + H2O + 2 NADP+ + Arachidic acid | cytosol | - | - | -
PLCD | H2O + Phosphatidyl 1D myo inositol → 1,2-Diacyl-sn-glycerol (dihexadecanoyl, n-C16:0) + H+ + 1D-myo-Inositol 1-phosphate | cytosol | - | - | -

Subsystem: Fatty Acid Metabolism